Transport in Homo sapiens (part 60 of 114)
Subsystem of ecModel (SysBioChalmers/EnzymeConstrained_humanModels), a genome-scale metabolic model of Homo sapiens. It holds 21726 reactions and 2353 genes.
The model file names no subsystems; reactions are grouped by the subsystem or pathway that their identifiers have in BiGG, VMH, KEGG or MetaCyc, so a group may be only a fragment of its pathway.

reaction | equation | compartment | EC | gene rule | PMID
HMR_6631No11: (No11) | 0.000387417 prot_P00326 [extracellular] + pmet_HMR_6631 [cytosol] -> H+ [cytosol] + NADH [cytosol] + retinal [cytosol] | several | - | ADH1C | -
HMR_6632No1: (No1) | 0.154321 prot_Q8TC12 [extracellular] + pmet_HMR_6632 [endoplasmic reticulum] -> H+ [endoplasmic reticulum] + NADPH [endoplasmic reticulum] + retinal [endoplasmic reticulum] | several | - | RDH11 | -
HMR_6632No2: (No2) | 1.10668e-06 prot_Q9BPW9 [extracellular] + pmet_HMR_6632 [endoplasmic reticulum] -> H+ [endoplasmic reticulum] + NADPH [endoplasmic reticulum] + retinal [endoplasmic reticulum] | several | - | DHRS9 | -
HMR_6632No3: (No3) | 0.154321 prot_Q8IZV5 [extracellular] + pmet_HMR_6632 [endoplasmic reticulum] -> H+ [endoplasmic reticulum] + NADPH [endoplasmic reticulum] + retinal [endoplasmic reticulum] | several | - | RDH10 | -
HMR_6632No4: (No4) | 1.10668e-06 prot_Q96NR8 [extracellular] + pmet_HMR_6632 [endoplasmic reticulum] -> H+ [endoplasmic reticulum] + NADPH [endoplasmic reticulum] + retinal [endoplasmic reticulum] | several | - | RDH12 | -
HMR_6632No5: (No5) | 0.154321 prot_O75911 [extracellular] + pmet_HMR_6632 [endoplasmic reticulum] -> H+ [endoplasmic reticulum] + NADPH [endoplasmic reticulum] + retinal [endoplasmic reticulum] | several | - | DHRS3 | -
HMR_6633No1: (No1) | 0.000981547 prot_O14756 [extracellular] + pmet_HMR_6633 [endoplasmic reticulum] -> H+ [endoplasmic reticulum] + NADH [endoplasmic reticulum] + retinal [endoplasmic reticulum] | several | - | HSD17B6 | -
HMR_6633No2: (No2) | 2.24014e-09 prot_Q92781 [extracellular] + pmet_HMR_6633 [endoplasmic reticulum] -> H+ [endoplasmic reticulum] + NADH [endoplasmic reticulum] + retinal [endoplasmic reticulum] | several | - | RDH5 | -
HMR_6633No3: (No3) | 0.00649773 prot_Q8IWW8 [extracellular] + pmet_HMR_6633 [endoplasmic reticulum] -> H+ [endoplasmic reticulum] + NADH [endoplasmic reticulum] + retinal [endoplasmic reticulum] | several | - | ADHFE1 | -
HMR_6633No4: (No4) | 0.0138889 prot_Q8N3Y7 [extracellular] + pmet_HMR_6633 [endoplasmic reticulum] -> H+ [endoplasmic reticulum] + NADH [endoplasmic reticulum] + retinal [endoplasmic reticulum] | several | - | SDR16C5 | -
HMR_6633No5: (No5) | 0.000387417 prot_P28332 [extracellular] + pmet_HMR_6633 [endoplasmic reticulum] -> H+ [endoplasmic reticulum] + NADH [endoplasmic reticulum] + retinal [endoplasmic reticulum] | several | - | ADH6 | -
HMR_6633No6: (No6) | 0.000387417 prot_P07327 [extracellular] + pmet_HMR_6633 [endoplasmic reticulum] -> H+ [endoplasmic reticulum] + NADH [endoplasmic reticulum] + retinal [endoplasmic reticulum] | several | - | ADH1A | -
HMR_6633No7: (No7) | 0.000387417 prot_P40394 [extracellular] + pmet_HMR_6633 [endoplasmic reticulum] -> H+ [endoplasmic reticulum] + NADH [endoplasmic reticulum] + retinal [endoplasmic reticulum] | several | - | ADH7 | -
HMR_6633No8: (No8) | 0.000387417 prot_P00325 [extracellular] + pmet_HMR_6633 [endoplasmic reticulum] -> H+ [endoplasmic reticulum] + NADH [endoplasmic reticulum] + retinal [endoplasmic reticulum] | several | - | ADH1B | -
HMR_6633No9: (No9) | 1.52877e-07 prot_P11766 [extracellular] + pmet_HMR_6633 [endoplasmic reticulum] -> H+ [endoplasmic reticulum] + NADH [endoplasmic reticulum] + retinal [endoplasmic reticulum] | several | - | ADH5 | -
HMR_6633No10: (No10) | 0.000387417 prot_P08319 [extracellular] + pmet_HMR_6633 [endoplasmic reticulum] -> H+ [endoplasmic reticulum] + NADH [endoplasmic reticulum] + retinal [endoplasmic reticulum] | several | - | ADH4 | -
HMR_6633No11: (No11) | 0.000387417 prot_P00326 [extracellular] + pmet_HMR_6633 [endoplasmic reticulum] -> H+ [endoplasmic reticulum] + NADH [endoplasmic reticulum] + retinal [endoplasmic reticulum] | several | - | ADH1C | -
HMR_6635No1: (No1) | 0.031746 prot_Q96PD7 [extracellular] + pmet_HMR_6635 [cytosol] -> 1-lysolecithin pool [cytosol] + retinyl-ester [cytosol] | several | - | DGAT2 | -
HMR_6635No2: (No2) | pmet_HMR_6635 [cytosol] + 1.41723e-07 prot_P50120 [extracellular] -> 1-lysolecithin pool [cytosol] + retinyl-ester [cytosol] | several | - | RBP2 | -
HMR_6635No3: (No3) | pmet_HMR_6635 [cytosol] + 1.41723e-07 prot_P09455 [extracellular] -> 1-lysolecithin pool [cytosol] + retinyl-ester [cytosol] | several | - | RBP1 | -
HMR_6635No4: (No4) | pmet_HMR_6635 [cytosol] + 6.87569e-06 prot_O95237 [extracellular] -> 1-lysolecithin pool [cytosol] + retinyl-ester [cytosol] | several | - | LRAT | -
HMR_6635No5: (No5) | pmet_HMR_6635 [cytosol] + 5.79428e-08 prot_Q6E213 [extracellular] -> 1-lysolecithin pool [cytosol] + retinyl-ester [cytosol] | several | - | AWAT2 | -
HMR_6635No6: (No6) | 0.031746 prot_O75907 [extracellular] + pmet_HMR_6635 [cytosol] -> 1-lysolecithin pool [cytosol] + retinyl-ester [cytosol] | several | - | DGAT1 | -
HMR_6635No7: (No7) | pmet_HMR_6635 [cytosol] + 5.79428e-08 prot_Q58HT5 [extracellular] -> 1-lysolecithin pool [cytosol] + retinyl-ester [cytosol] | several | - | AWAT1 | -
HMR_6636No1: (No1) | 3.10945e-08 prot_P41247 [extracellular] + pmet_HMR_6636 [cytosol] -> fatty acid-retinol pool [cytosol] + retinol [cytosol] | several | - | PNPLA4 | -
HMR_6636No2: (No2) | 3.47222e-07 prot_Q05469 [extracellular] + pmet_HMR_6636 [cytosol] -> fatty acid-retinol pool [cytosol] + retinol [cytosol] | several | - | LIPE | -
HMR_6636No3: (No3) | 3.10945e-08 prot_Q9NST1 [extracellular] + pmet_HMR_6636 [cytosol] -> fatty acid-retinol pool [cytosol] + retinol [cytosol] | several | - | PNPLA3 | -
HMR_6636No4: (No4) | 3.10945e-08 prot_Q9Y5X9 [extracellular] + pmet_HMR_6636 [cytosol] -> fatty acid-retinol pool [cytosol] + retinol [cytosol] | several | - | LIPG | -
HMR_6636No5: (No5) | 3.10945e-08 prot_P22760 [extracellular] + pmet_HMR_6636 [cytosol] -> fatty acid-retinol pool [cytosol] + retinol [cytosol] | several | - | AADAC | -
HMR_6636No6: (No6) | 4.2735e-08 prot_Q9Y4D2 [extracellular] + pmet_HMR_6636 [cytosol] -> fatty acid-retinol pool [cytosol] + retinol [cytosol] | several | - | DAGLA | -
HMR_6636No7: (No7) | pmet_HMR_6636 [cytosol] + 4.2735e-08 prot_P02753 [extracellular] -> fatty acid-retinol pool [cytosol] + retinol [cytosol] | several | - | RBP4 | -
HMR_6636No8: (No8) | 4.26694e-07 prot_Q6NT32 [extracellular] + pmet_HMR_6636 [cytosol] -> fatty acid-retinol pool [cytosol] + retinol [cytosol] | several | - | CES5A | -
HMR_6636No9: (No9) | 4.2735e-08 prot_Q8NCG7 [extracellular] + pmet_HMR_6636 [cytosol] -> fatty acid-retinol pool [cytosol] + retinol [cytosol] | several | - | DAGLB | -
HMR_6636No10: (No10) | 3.10945e-08 prot_P11150 [extracellular] + pmet_HMR_6636 [cytosol] -> fatty acid-retinol pool [cytosol] + retinol [cytosol] | several | - | LIPC | -
HMR_6636No11: (No11) | 4.26694e-07 prot_Q6UWW8 [extracellular] + pmet_HMR_6636 [cytosol] -> fatty acid-retinol pool [cytosol] + retinol [cytosol] | several | - | CES3 | -
HMR_6636No12: (No12) | 4.26694e-07 prot_O00748 [extracellular] + pmet_HMR_6636 [cytosol] -> fatty acid-retinol pool [cytosol] + retinol [cytosol] | several | - | CES2 | -
HMR_6636No13: (No13) | 3.10945e-08 prot_P16233 [extracellular] + pmet_HMR_6636 [cytosol] -> fatty acid-retinol pool [cytosol] + retinol [cytosol] | several | - | PNLIP | -
HMR_6636No14: (No14) | 3.10945e-08 prot_Q96AD5 [extracellular] + pmet_HMR_6636 [cytosol] -> fatty acid-retinol pool [cytosol] + retinol [cytosol] | several | - | PNPLA2 | -
HMR_6636No15: (No15) | 3.10945e-08 prot_P07098 [extracellular] + pmet_HMR_6636 [cytosol] -> fatty acid-retinol pool [cytosol] + retinol [cytosol] | several | - | LIPF | -
HMR_6636No16: (No16) | 4.2735e-08 prot_P54315 [extracellular] + pmet_HMR_6636 [cytosol] -> fatty acid-retinol pool [cytosol] + retinol [cytosol] | several | - | PNLIPRP1 | -
HMR_6636No17: (No17) | 4.26694e-07 prot_P23141 [extracellular] + pmet_HMR_6636 [cytosol] -> fatty acid-retinol pool [cytosol] + retinol [cytosol] | several | - | CES1 | -
HMR_6636No18: (No18) | 3.10945e-08 prot_Q17RR3 [extracellular] + pmet_HMR_6636 [cytosol] -> fatty acid-retinol pool [cytosol] + retinol [cytosol] | several | - | PNLIPRP3 | -
HMR_6638No1: (No1) | 0.000406702 prot_O14756 [extracellular] + pmet_HMR_6638 [cytosol] -> 11-cis-retinol [cytosol] + NAD+ [cytosol] | several | - | HSD17B6 | -
HMR_6638No2: (No2) | 2.24014e-09 prot_Q92781 [extracellular] + pmet_HMR_6638 [cytosol] -> 11-cis-retinol [cytosol] + NAD+ [cytosol] | several | - | RDH5 | -
HMR_6638No3: (No3) | pmet_HMR_6638 [cytosol] + 5.44662e-07 prot_O75452 [extracellular] -> 11-cis-retinol [cytosol] + NAD+ [cytosol] | several | - | RDH16 | -
HMR_6638No4: (No4) | pmet_HMR_6638 [cytosol] + 0.000406702 prot_P12271 [extracellular] -> 11-cis-retinol [cytosol] + NAD+ [cytosol] | several | - | RLBP1 | -
HMR_6638No5: (No5) | 0.0138889 prot_Q8N3Y7 [extracellular] + pmet_HMR_6638 [cytosol] -> 11-cis-retinol [cytosol] + NAD+ [cytosol] | several | - | SDR16C5 | -
HMR_6638No6: (No6) | pmet_HMR_6638 [cytosol] + 5.44662e-07 prot_Q6PKH6 [extracellular] -> 11-cis-retinol [cytosol] + NAD+ [cytosol] | several | - | DHRS4L2 | -
HMR_6639No1: (No1) | 0.031746 prot_Q96PD7 [extracellular] + pmet_HMR_6639 [cytosol] -> 11-cis-retinyl-palmitate [cytosol] + 1-lysolecithin pool [cytosol] | several | - | DGAT2 | -
HMR_6639No2: (No2) | 1.41723e-07 prot_P50120 [extracellular] + pmet_HMR_6639 [cytosol] -> 11-cis-retinyl-palmitate [cytosol] + 1-lysolecithin pool [cytosol] | several | - | RBP2 | -
HMR_6639No3: (No3) | 1.41723e-07 prot_P09455 [extracellular] + pmet_HMR_6639 [cytosol] -> 11-cis-retinyl-palmitate [cytosol] + 1-lysolecithin pool [cytosol] | several | - | RBP1 | -
HMR_6639No4: (No4) | 6.87569e-06 prot_O95237 [extracellular] + pmet_HMR_6639 [cytosol] -> 11-cis-retinyl-palmitate [cytosol] + 1-lysolecithin pool [cytosol] | several | - | LRAT | -
HMR_6639No5: (No5) | 5.79428e-08 prot_Q6E213 [extracellular] + pmet_HMR_6639 [cytosol] -> 11-cis-retinyl-palmitate [cytosol] + 1-lysolecithin pool [cytosol] | several | - | AWAT2 | -
HMR_6639No6: (No6) | 0.031746 prot_O75907 [extracellular] + pmet_HMR_6639 [cytosol] -> 11-cis-retinyl-palmitate [cytosol] + 1-lysolecithin pool [cytosol] | several | - | DGAT1 | -
HMR_6639No7: (No7) | 5.79428e-08 prot_Q58HT5 [extracellular] + pmet_HMR_6639 [cytosol] -> 11-cis-retinyl-palmitate [cytosol] + 1-lysolecithin pool [cytosol] | several | - | AWAT1 | -
HMR_6644No1: (No1) | 0.000406702 prot_O14756 [extracellular] + pmet_HMR_6644 [cytosol] -> 9-cis-retinol [cytosol] + NAD+ [cytosol] | several | - | HSD17B6 | -
HMR_6644No2: (No2) | 2.24014e-09 prot_Q92781 [extracellular] + pmet_HMR_6644 [cytosol] -> 9-cis-retinol [cytosol] + NAD+ [cytosol] | several | - | RDH5 | -
HMR_6644No3: (No3) | 5.44662e-07 prot_O75452 [extracellular] + pmet_HMR_6644 [cytosol] -> 9-cis-retinol [cytosol] + NAD+ [cytosol] | several | - | RDH16 | -
HMR_6644No4: (No4) | 0.000406702 prot_P12271 [extracellular] + pmet_HMR_6644 [cytosol] -> 9-cis-retinol [cytosol] + NAD+ [cytosol] | several | - | RLBP1 | -
HMR_6644No5: (No5) | 0.0138889 prot_Q8N3Y7 [extracellular] + pmet_HMR_6644 [cytosol] -> 9-cis-retinol [cytosol] + NAD+ [cytosol] | several | - | SDR16C5 | -
HMR_6644No6: (No6) | 5.44662e-07 prot_Q6PKH6 [extracellular] + pmet_HMR_6644 [cytosol] -> 9-cis-retinol [cytosol] + NAD+ [cytosol] | several | - | DHRS4L2 | -
HMR_6646No1: (No1) | pmet_HMR_6646 [cytosol] + 0.00396825 prot_O94788 [extracellular] -> H+ [cytosol] + NADH [cytosol] + retinoate [cytosol] | several | - | ALDH1A2 | -
HMR_6646No2: (No2) | pmet_HMR_6646 [cytosol] + 1.39587e-06 prot_P00352 [extracellular] -> H+ [cytosol] + NADH [cytosol] + retinoate [cytosol] | several | - | ALDH1A1 | -
HMR_6647No1: (No1) | 0.00396825 prot_O94788 [extracellular] + pmet_HMR_6647 [endoplasmic reticulum] -> H+ [endoplasmic reticulum] + NADH [endoplasmic reticulum] + retinoate [endoplasmic reticulum] | several | - | ALDH1A2 | -
HMR_6647No2: (No2) | 1.39587e-06 prot_P00352 [extracellular] + pmet_HMR_6647 [endoplasmic reticulum] -> H+ [endoplasmic reticulum] + NADH [endoplasmic reticulum] + retinoate [endoplasmic reticulum] | several | - | ALDH1A1 | -
HMR_6652No1: (No1) | 8.41751e-05 prot_O94788 [extracellular] + pmet_HMR_6652 [endoplasmic reticulum] -> 9-cis-retinoate [endoplasmic reticulum] + H+ [endoplasmic reticulum] + NADH [endoplasmic reticulum] | several | - | ALDH1A2 | -
HMR_6652No2: (No2) | 8.41751e-05 prot_P00352 [extracellular] + pmet_HMR_6652 [endoplasmic reticulum] -> 9-cis-retinoate [endoplasmic reticulum] + H+ [endoplasmic reticulum] + NADH [endoplasmic reticulum] | several | - | ALDH1A1 | -
HMR_6657No1: (No1) | 2.17865e-05 prot_Q9HB55 [extracellular] + pmet_HMR_6657 [cytosol] -> 18-hydroxy-all-trans-retinoate [cytosol] + H2O [cytosol] + NADP+ [cytosol] | several | - | CYP3A43 | -
HMR_6657No2: (No2) | 2.17865e-05 prot_P10635 [extracellular] + pmet_HMR_6657 [cytosol] -> 18-hydroxy-all-trans-retinoate [cytosol] + H2O [cytosol] + NADP+ [cytosol] | several | - | CYP2D6 | -
HMR_6657No3: (No3) | 2.17865e-05 prot_P20815 [extracellular] + pmet_HMR_6657 [cytosol] -> 18-hydroxy-all-trans-retinoate [cytosol] + H2O [cytosol] + NADP+ [cytosol] | several | - | CYP3A5 | -
HMR_6657No4: (No4) | 2.17865e-05 prot_P33260 [extracellular] + pmet_HMR_6657 [cytosol] -> 18-hydroxy-all-trans-retinoate [cytosol] + H2O [cytosol] + NADP+ [cytosol] | several | - | CYP2C18 | -
HMR_6657No5: (No5) | 1.17702e-05 prot_P05181 [extracellular] + pmet_HMR_6657 [cytosol] -> 18-hydroxy-all-trans-retinoate [cytosol] + H2O [cytosol] + NADP+ [cytosol] | several | - | CYP2E1 | -
HMR_6657No6: (No6) | 2.17865e-05 prot_P51589 [extracellular] + pmet_HMR_6657 [cytosol] -> 18-hydroxy-all-trans-retinoate [cytosol] + H2O [cytosol] + NADP+ [cytosol] | several | - | CYP2J2 | -
HMR_6657No7: (No7) | 5.31632e-06 prot_P11511 [extracellular] + pmet_HMR_6657 [cytosol] -> 18-hydroxy-all-trans-retinoate [cytosol] + H2O [cytosol] + NADP+ [cytosol] | several | - | CYP19A1 | -
HMR_6657No8: (No8) | 2.17865e-05 prot_Q16678 [extracellular] + pmet_HMR_6657 [cytosol] -> 18-hydroxy-all-trans-retinoate [cytosol] + H2O [cytosol] + NADP+ [cytosol] | several | - | CYP1B1 | -
HMR_6657No9: (No9) | 1.17702e-05 prot_P11712 [extracellular] + pmet_HMR_6657 [cytosol] -> 18-hydroxy-all-trans-retinoate [cytosol] + H2O [cytosol] + NADP+ [cytosol] | several | - | CYP2C9 | -
HMR_6657No10: (No10) | 2.17865e-05 prot_P10632 [extracellular] + pmet_HMR_6657 [cytosol] -> 18-hydroxy-all-trans-retinoate [cytosol] + H2O [cytosol] + NADP+ [cytosol] | several | - | CYP2C8 | -
HMR_6657No11: (No11) | 2.17865e-05 prot_P04798 [extracellular] + pmet_HMR_6657 [cytosol] -> 18-hydroxy-all-trans-retinoate [cytosol] + H2O [cytosol] + NADP+ [cytosol] | several | - | CYP1A1 | -
HMR_6657No12: (No12) | 2.17865e-05 prot_P05177 [extracellular] + pmet_HMR_6657 [cytosol] -> 18-hydroxy-all-trans-retinoate [cytosol] + H2O [cytosol] + NADP+ [cytosol] | several | - | CYP1A2 | -
HMR_6657No13: (No13) | 2.17865e-05 prot_P13584 [extracellular] + pmet_HMR_6657 [cytosol] -> 18-hydroxy-all-trans-retinoate [cytosol] + H2O [cytosol] + NADP+ [cytosol] | several | - | CYP4B1 | -
HMR_6657No14: (No14) | 2.17865e-05 prot_Q7Z449 [extracellular] + pmet_HMR_6657 [cytosol] -> 18-hydroxy-all-trans-retinoate [cytosol] + H2O [cytosol] + NADP+ [cytosol] | several | - | CYP2U1 | -
HMR_6657No15: (No15) | 2.17865e-05 prot_P08684 [extracellular] + pmet_HMR_6657 [cytosol] -> 18-hydroxy-all-trans-retinoate [cytosol] + H2O [cytosol] + NADP+ [cytosol] | several | - | CYP3A4 | -
HMR_6657No16: (No16) | 2.17865e-05 prot_P24462 [extracellular] + pmet_HMR_6657 [cytosol] -> 18-hydroxy-all-trans-retinoate [cytosol] + H2O [cytosol] + NADP+ [cytosol] | several | - | CYP3A7 | -
HMR_6657No17: (No17) | 2.17865e-05 prot_Q96SQ9 [extracellular] + pmet_HMR_6657 [cytosol] -> 18-hydroxy-all-trans-retinoate [cytosol] + H2O [cytosol] + NADP+ [cytosol] | several | - | CYP2S1 | -
HMR_6657No18: (No18) | 0.000606502 prot_Q9HBI6 [extracellular] + pmet_HMR_6657 [cytosol] -> 18-hydroxy-all-trans-retinoate [cytosol] + H2O [cytosol] + NADP+ [cytosol] | several | - | CYP4F11 | -
HMR_6657No19: (No19) | 2.17865e-05 prot_Q86W10 [extracellular] + pmet_HMR_6657 [cytosol] -> 18-hydroxy-all-trans-retinoate [cytosol] + H2O [cytosol] + NADP+ [cytosol] | several | - | CYP4Z1 | -
HMR_6657No20: (No20) | 2.17865e-05 prot_Q9HCS2 [extracellular] + pmet_HMR_6657 [cytosol] -> 18-hydroxy-all-trans-retinoate [cytosol] + H2O [cytosol] + NADP+ [cytosol] | several | - | CYP4F12 | -
HMR_6657No21: (No21) | 2.17865e-05 prot_Q8N118 [extracellular] + pmet_HMR_6657 [cytosol] -> 18-hydroxy-all-trans-retinoate [cytosol] + H2O [cytosol] + NADP+ [cytosol] | several | - | CYP4X1 | -
HMR_6657No22: (No22) | 2.17865e-05 prot_P98187 [extracellular] + pmet_HMR_6657 [cytosol] -> 18-hydroxy-all-trans-retinoate [cytosol] + H2O [cytosol] + NADP+ [cytosol] | several | - | CYP4F8 | -
HMR_6657No23: (No23) | 1.17702e-05 prot_P20813 [extracellular] + pmet_HMR_6657 [cytosol] -> 18-hydroxy-all-trans-retinoate [cytosol] + H2O [cytosol] + NADP+ [cytosol] | several | - | CYP2B6 | -
HMR_6657No24: (No24) | 2.17865e-05 prot_P24903 [extracellular] + pmet_HMR_6657 [cytosol] -> 18-hydroxy-all-trans-retinoate [cytosol] + H2O [cytosol] + NADP+ [cytosol] | several | - | CYP2F1 | -
HMR_6657No25: (No25) | 2.17865e-05 prot_Q16696 [extracellular] + pmet_HMR_6657 [cytosol] -> 18-hydroxy-all-trans-retinoate [cytosol] + H2O [cytosol] + NADP+ [cytosol] | several | - | CYP2A13 | -
HMR_6657No26: (No26) | 2.17865e-05 prot_P20853 [extracellular] + pmet_HMR_6657 [cytosol] -> 18-hydroxy-all-trans-retinoate [cytosol] + H2O [cytosol] + NADP+ [cytosol] | several | - | CYP2A7 | -
HMR_6657No27: (No27) | 1.17702e-05 prot_P11509 [extracellular] + pmet_HMR_6657 [cytosol] -> 18-hydroxy-all-trans-retinoate [cytosol] + H2O [cytosol] + NADP+ [cytosol] | several | - | CYP2A6 | -
HMR_6658No1: (No1) | 2.17865e-05 prot_Q9HB55 [extracellular] + pmet_HMR_6658 [endoplasmic reticulum] -> 18-hydroxy-all-trans-retinoate [endoplasmic reticulum] + H2O [endoplasmic reticulum] + NADP+ [endoplasmic reticulum] | several | - | CYP3A43 | -
HMR_6658No2: (No2) | 2.17865e-05 prot_P10635 [extracellular] + pmet_HMR_6658 [endoplasmic reticulum] -> 18-hydroxy-all-trans-retinoate [endoplasmic reticulum] + H2O [endoplasmic reticulum] + NADP+ [endoplasmic reticulum] | several | - | CYP2D6 | -
HMR_6658No3: (No3) | 2.17865e-05 prot_P20815 [extracellular] + pmet_HMR_6658 [endoplasmic reticulum] -> 18-hydroxy-all-trans-retinoate [endoplasmic reticulum] + H2O [endoplasmic reticulum] + NADP+ [endoplasmic reticulum] | several | - | CYP3A5 | -
HMR_6658No4: (No4) | 2.17865e-05 prot_P33260 [extracellular] + pmet_HMR_6658 [endoplasmic reticulum] -> 18-hydroxy-all-trans-retinoate [endoplasmic reticulum] + H2O [endoplasmic reticulum] + NADP+ [endoplasmic reticulum] | several | - | CYP2C18 | -
HMR_6658No5: (No5) | 1.17702e-05 prot_P05181 [extracellular] + pmet_HMR_6658 [endoplasmic reticulum] -> 18-hydroxy-all-trans-retinoate [endoplasmic reticulum] + H2O [endoplasmic reticulum] + NADP+ [endoplasmic reticulum] | several | - | CYP2E1 | -
HMR_6658No6: (No6) | 2.17865e-05 prot_P51589 [extracellular] + pmet_HMR_6658 [endoplasmic reticulum] -> 18-hydroxy-all-trans-retinoate [endoplasmic reticulum] + H2O [endoplasmic reticulum] + NADP+ [endoplasmic reticulum] | several | - | CYP2J2 | -
HMR_6658No7: (No7) | 5.31632e-06 prot_P11511 [extracellular] + pmet_HMR_6658 [endoplasmic reticulum] -> 18-hydroxy-all-trans-retinoate [endoplasmic reticulum] + H2O [endoplasmic reticulum] + NADP+ [endoplasmic reticulum] | several | - | CYP19A1 | -
HMR_6658No8: (No8) | 2.17865e-05 prot_Q16678 [extracellular] + pmet_HMR_6658 [endoplasmic reticulum] -> 18-hydroxy-all-trans-retinoate [endoplasmic reticulum] + H2O [endoplasmic reticulum] + NADP+ [endoplasmic reticulum] | several | - | CYP1B1 | -
HMR_6658No9: (No9) | 1.17702e-05 prot_P11712 [extracellular] + pmet_HMR_6658 [endoplasmic reticulum] -> 18-hydroxy-all-trans-retinoate [endoplasmic reticulum] + H2O [endoplasmic reticulum] + NADP+ [endoplasmic reticulum] | several | - | CYP2C9 | -
HMR_6658No10: (No10) | 2.17865e-05 prot_P10632 [extracellular] + pmet_HMR_6658 [endoplasmic reticulum] -> 18-hydroxy-all-trans-retinoate [endoplasmic reticulum] + H2O [endoplasmic reticulum] + NADP+ [endoplasmic reticulum] | several | - | CYP2C8 | -
HMR_6658No11: (No11) | 2.17865e-05 prot_P04798 [extracellular] + pmet_HMR_6658 [endoplasmic reticulum] -> 18-hydroxy-all-trans-retinoate [endoplasmic reticulum] + H2O [endoplasmic reticulum] + NADP+ [endoplasmic reticulum] | several | - | CYP1A1 | -
HMR_6658No12: (No12) | 2.17865e-05 prot_P05177 [extracellular] + pmet_HMR_6658 [endoplasmic reticulum] -> 18-hydroxy-all-trans-retinoate [endoplasmic reticulum] + H2O [endoplasmic reticulum] + NADP+ [endoplasmic reticulum] | several | - | CYP1A2 | -
HMR_6658No13: (No13) | 2.17865e-05 prot_P13584 [extracellular] + pmet_HMR_6658 [endoplasmic reticulum] -> 18-hydroxy-all-trans-retinoate [endoplasmic reticulum] + H2O [endoplasmic reticulum] + NADP+ [endoplasmic reticulum] | several | - | CYP4B1 | -
HMR_6658No14: (No14) | 2.17865e-05 prot_Q7Z449 [extracellular] + pmet_HMR_6658 [endoplasmic reticulum] -> 18-hydroxy-all-trans-retinoate [endoplasmic reticulum] + H2O [endoplasmic reticulum] + NADP+ [endoplasmic reticulum] | several | - | CYP2U1 | -
HMR_6658No15: (No15) | 2.17865e-05 prot_P08684 [extracellular] + pmet_HMR_6658 [endoplasmic reticulum] -> 18-hydroxy-all-trans-retinoate [endoplasmic reticulum] + H2O [endoplasmic reticulum] + NADP+ [endoplasmic reticulum] | several | - | CYP3A4 | -
HMR_6658No16: (No16) | 2.17865e-05 prot_P24462 [extracellular] + pmet_HMR_6658 [endoplasmic reticulum] -> 18-hydroxy-all-trans-retinoate [endoplasmic reticulum] + H2O [endoplasmic reticulum] + NADP+ [endoplasmic reticulum] | several | - | CYP3A7 | -
HMR_6658No17: (No17) | 2.17865e-05 prot_Q96SQ9 [extracellular] + pmet_HMR_6658 [endoplasmic reticulum] -> 18-hydroxy-all-trans-retinoate [endoplasmic reticulum] + H2O [endoplasmic reticulum] + NADP+ [endoplasmic reticulum] | several | - | CYP2S1 | -
HMR_6658No18: (No18) | 0.000606502 prot_Q9HBI6 [extracellular] + pmet_HMR_6658 [endoplasmic reticulum] -> 18-hydroxy-all-trans-retinoate [endoplasmic reticulum] + H2O [endoplasmic reticulum] + NADP+ [endoplasmic reticulum] | several | - | CYP4F11 | -
HMR_6658No19: (No19) | 2.17865e-05 prot_Q86W10 [extracellular] + pmet_HMR_6658 [endoplasmic reticulum] -> 18-hydroxy-all-trans-retinoate [endoplasmic reticulum] + H2O [endoplasmic reticulum] + NADP+ [endoplasmic reticulum] | several | - | CYP4Z1 | -
HMR_6658No20: (No20) | 2.17865e-05 prot_Q9HCS2 [extracellular] + pmet_HMR_6658 [endoplasmic reticulum] -> 18-hydroxy-all-trans-retinoate [endoplasmic reticulum] + H2O [endoplasmic reticulum] + NADP+ [endoplasmic reticulum] | several | - | CYP4F12 | -
HMR_6658No21: (No21) | 2.17865e-05 prot_Q8N118 [extracellular] + pmet_HMR_6658 [endoplasmic reticulum] -> 18-hydroxy-all-trans-retinoate [endoplasmic reticulum] + H2O [endoplasmic reticulum] + NADP+ [endoplasmic reticulum] | several | - | CYP4X1 | -
HMR_6658No22: (No22) | 2.17865e-05 prot_P98187 [extracellular] + pmet_HMR_6658 [endoplasmic reticulum] -> 18-hydroxy-all-trans-retinoate [endoplasmic reticulum] + H2O [endoplasmic reticulum] + NADP+ [endoplasmic reticulum] | several | - | CYP4F8 | -
HMR_6658No23: (No23) | 1.17702e-05 prot_P20813 [extracellular] + pmet_HMR_6658 [endoplasmic reticulum] -> 18-hydroxy-all-trans-retinoate [endoplasmic reticulum] + H2O [endoplasmic reticulum] + NADP+ [endoplasmic reticulum] | several | - | CYP2B6 | -
HMR_6658No24: (No24) | 2.17865e-05 prot_P24903 [extracellular] + pmet_HMR_6658 [endoplasmic reticulum] -> 18-hydroxy-all-trans-retinoate [endoplasmic reticulum] + H2O [endoplasmic reticulum] + NADP+ [endoplasmic reticulum] | several | - | CYP2F1 | -
HMR_6658No25: (No25) | 2.17865e-05 prot_Q16696 [extracellular] + pmet_HMR_6658 [endoplasmic reticulum] -> 18-hydroxy-all-trans-retinoate [endoplasmic reticulum] + H2O [endoplasmic reticulum] + NADP+ [endoplasmic reticulum] | several | - | CYP2A13 | -
HMR_6658No26: (No26) | 2.17865e-05 prot_P20853 [extracellular] + pmet_HMR_6658 [endoplasmic reticulum] -> 18-hydroxy-all-trans-retinoate [endoplasmic reticulum] + H2O [endoplasmic reticulum] + NADP+ [endoplasmic reticulum] | several | - | CYP2A7 | -
HMR_6658No27: (No27) | 1.17702e-05 prot_P11509 [extracellular] + pmet_HMR_6658 [endoplasmic reticulum] -> 18-hydroxy-all-trans-retinoate [endoplasmic reticulum] + H2O [endoplasmic reticulum] + NADP+ [endoplasmic reticulum] | several | - | CYP2A6 | -
HMR_6668No1: (No1) | 1.93992e-07 prot_P36537 [extracellular] + pmet_HMR_6668 [cytosol] -> 4-oxo-9-cis-retinoyl-beta-glucuronide [cytosol] + UDP [cytosol] | several | - | UGT2B10 | -
HMR_6668No2: (No2) | 1.93992e-07 prot_Q6UWM9 [extracellular] + pmet_HMR_6668 [cytosol] -> 4-oxo-9-cis-retinoyl-beta-glucuronide [cytosol] + UDP [cytosol] | several | - | UGT2A3 | -
HMR_6668No3: (No3) | 1.93992e-07 prot_Q9BY64 [extracellular] + pmet_HMR_6668 [cytosol] -> 4-oxo-9-cis-retinoyl-beta-glucuronide [cytosol] + UDP [cytosol] | several | - | UGT2B28 | -
HMR_6668No4: (No4) | 1.93992e-07 prot_Q6NUS8 [extracellular] + pmet_HMR_6668 [cytosol] -> 4-oxo-9-cis-retinoyl-beta-glucuronide [cytosol] + UDP [cytosol] | several | - | UGT3A1 | -
HMR_6668No5: (No5) | 1.93992e-07 prot_P06133 [extracellular] + pmet_HMR_6668 [cytosol] -> 4-oxo-9-cis-retinoyl-beta-glucuronide [cytosol] + UDP [cytosol] | several | - | UGT2B4 | -
HMR_6668No6: (No6) | 1.93992e-07 prot_P19224 [extracellular] + pmet_HMR_6668 [cytosol] -> 4-oxo-9-cis-retinoyl-beta-glucuronide [cytosol] + UDP [cytosol] | several | - | UGT1A6 | -
HMR_6668No7: (No7) | 1.93992e-07 prot_Q3SY77 [extracellular] + pmet_HMR_6668 [cytosol] -> 4-oxo-9-cis-retinoyl-beta-glucuronide [cytosol] + UDP [cytosol] | several | - | UGT3A2 | -
HMR_6668No8: (No8) | 1.93992e-07 prot_P16662 [extracellular] + pmet_HMR_6668 [cytosol] -> 4-oxo-9-cis-retinoyl-beta-glucuronide [cytosol] + UDP [cytosol] | several | - | UGT2B7 | -
HMR_6668No9: (No9) | 1.93992e-07 prot_Q9Y4X1 [extracellular] + pmet_HMR_6668 [cytosol] -> 4-oxo-9-cis-retinoyl-beta-glucuronide [cytosol] + UDP [cytosol] | several | - | UGT2A1 | -
HMR_6668No10: (No10) | 1.93992e-07 prot_P54855 [extracellular] + pmet_HMR_6668 [cytosol] -> 4-oxo-9-cis-retinoyl-beta-glucuronide [cytosol] + UDP [cytosol] | several | - | UGT2B15 | -
HMR_6668No11: (No11) | 1.93992e-07 prot_O75795 [extracellular] + pmet_HMR_6668 [cytosol] -> 4-oxo-9-cis-retinoyl-beta-glucuronide [cytosol] + UDP [cytosol] | several | - | UGT2B17 | -
HMR_6668No12: (No12) | 1.93992e-07 prot_O75310 [extracellular] + pmet_HMR_6668 [cytosol] -> 4-oxo-9-cis-retinoyl-beta-glucuronide [cytosol] + UDP [cytosol] | several | - | UGT2B11 | -
HMR_6668No13: (No13) | 1.93992e-07 prot_P35504 [extracellular] + pmet_HMR_6668 [cytosol] -> 4-oxo-9-cis-retinoyl-beta-glucuronide [cytosol] + UDP [cytosol] | several | - | UGT1A5 | -
HMR_6668No14: (No14) | 1.93992e-07 prot_P22309 [extracellular] + pmet_HMR_6668 [cytosol] -> 4-oxo-9-cis-retinoyl-beta-glucuronide [cytosol] + UDP [cytosol] | several | - | UGT1A1 | -
HMR_6668No15: (No15) | 1.93992e-07 prot_Q9HAW8 [extracellular] + pmet_HMR_6668 [cytosol] -> 4-oxo-9-cis-retinoyl-beta-glucuronide [cytosol] + UDP [cytosol] | several | - | UGT1A10 | -
HMR_6668No16: (No16) | 1.93992e-07 prot_P35503 [extracellular] + pmet_HMR_6668 [cytosol] -> 4-oxo-9-cis-retinoyl-beta-glucuronide [cytosol] + UDP [cytosol] | several | - | UGT1A3 | -
HMR_6668No17: (No17) | 1.93992e-07 prot_Q9HAW7 [extracellular] + pmet_HMR_6668 [cytosol] -> 4-oxo-9-cis-retinoyl-beta-glucuronide [cytosol] + UDP [cytosol] | several | - | UGT1A7 | -
HMR_6668No18: (No18) | 1.93992e-07 prot_P22310 [extracellular] + pmet_HMR_6668 [cytosol] -> 4-oxo-9-cis-retinoyl-beta-glucuronide [cytosol] + UDP [cytosol] | several | - | UGT1A4 | -
HMR_6669No1: (No1) | 1.93992e-07 prot_P36537 [extracellular] + pmet_HMR_6669 [endoplasmic reticulum] -> 4-oxo-9-cis-retinoyl-beta-glucuronide [endoplasmic reticulum] + UDP [endoplasmic reticulum] | several | - | UGT2B10 | -
HMR_6669No2: (No2) | 1.93992e-07 prot_Q6UWM9 [extracellular] + pmet_HMR_6669 [endoplasmic reticulum] -> 4-oxo-9-cis-retinoyl-beta-glucuronide [endoplasmic reticulum] + UDP [endoplasmic reticulum] | several | - | UGT2A3 | -
HMR_6669No3: (No3) | 1.93992e-07 prot_Q9BY64 [extracellular] + pmet_HMR_6669 [endoplasmic reticulum] -> 4-oxo-9-cis-retinoyl-beta-glucuronide [endoplasmic reticulum] + UDP [endoplasmic reticulum] | several | - | UGT2B28 | -
HMR_6669No4: (No4) | 1.93992e-07 prot_Q6NUS8 [extracellular] + pmet_HMR_6669 [endoplasmic reticulum] -> 4-oxo-9-cis-retinoyl-beta-glucuronide [endoplasmic reticulum] + UDP [endoplasmic reticulum] | several | - | UGT3A1 | -
HMR_6669No5: (No5) | 1.93992e-07 prot_P06133 [extracellular] + pmet_HMR_6669 [endoplasmic reticulum] -> 4-oxo-9-cis-retinoyl-beta-glucuronide [endoplasmic reticulum] + UDP [endoplasmic reticulum] | several | - | UGT2B4 | -
HMR_6669No6: (No6) | 1.93992e-07 prot_P19224 [extracellular] + pmet_HMR_6669 [endoplasmic reticulum] -> 4-oxo-9-cis-retinoyl-beta-glucuronide [endoplasmic reticulum] + UDP [endoplasmic reticulum] | several | - | UGT1A6 | -
HMR_6669No7: (No7) | 1.93992e-07 prot_Q3SY77 [extracellular] + pmet_HMR_6669 [endoplasmic reticulum] -> 4-oxo-9-cis-retinoyl-beta-glucuronide [endoplasmic reticulum] + UDP [endoplasmic reticulum] | several | - | UGT3A2 | -
HMR_6669No8: (No8) | 1.93992e-07 prot_P16662 [extracellular] + pmet_HMR_6669 [endoplasmic reticulum] -> 4-oxo-9-cis-retinoyl-beta-glucuronide [endoplasmic reticulum] + UDP [endoplasmic reticulum] | several | - | UGT2B7 | -
HMR_6669No9: (No9) | 1.93992e-07 prot_Q9Y4X1 [extracellular] + pmet_HMR_6669 [endoplasmic reticulum] -> 4-oxo-9-cis-retinoyl-beta-glucuronide [endoplasmic reticulum] + UDP [endoplasmic reticulum] | several | - | UGT2A1 | -
HMR_6669No10: (No10) | 1.93992e-07 prot_P54855 [extracellular] + pmet_HMR_6669 [endoplasmic reticulum] -> 4-oxo-9-cis-retinoyl-beta-glucuronide [endoplasmic reticulum] + UDP [endoplasmic reticulum] | several | - | UGT2B15 | -
HMR_6669No11: (No11) | 1.93992e-07 prot_O75795 [extracellular] + pmet_HMR_6669 [endoplasmic reticulum] -> 4-oxo-9-cis-retinoyl-beta-glucuronide [endoplasmic reticulum] + UDP [endoplasmic reticulum] | several | - | UGT2B17 | -
HMR_6669No12: (No12) | 1.93992e-07 prot_O75310 [extracellular] + pmet_HMR_6669 [endoplasmic reticulum] -> 4-oxo-9-cis-retinoyl-beta-glucuronide [endoplasmic reticulum] + UDP [endoplasmic reticulum] | several | - | UGT2B11 | -
HMR_6669No13: (No13) | 1.93992e-07 prot_P35504 [extracellular] + pmet_HMR_6669 [endoplasmic reticulum] -> 4-oxo-9-cis-retinoyl-beta-glucuronide [endoplasmic reticulum] + UDP [endoplasmic reticulum] | several | - | UGT1A5 | -
HMR_6669No14: (No14) | 1.93992e-07 prot_P22309 [extracellular] + pmet_HMR_6669 [endoplasmic reticulum] -> 4-oxo-9-cis-retinoyl-beta-glucuronide [endoplasmic reticulum] + UDP [endoplasmic reticulum] | several | - | UGT1A1 | -
HMR_6669No15: (No15) | 1.93992e-07 prot_Q9HAW8 [extracellular] + pmet_HMR_6669 [endoplasmic reticulum] -> 4-oxo-9-cis-retinoyl-beta-glucuronide [endoplasmic reticulum] + UDP [endoplasmic reticulum] | several | - | UGT1A10 | -
HMR_6669No16: (No16) | 1.93992e-07 prot_P35503 [extracellular] + pmet_HMR_6669 [endoplasmic reticulum] -> 4-oxo-9-cis-retinoyl-beta-glucuronide [endoplasmic reticulum] + UDP [endoplasmic reticulum] | several | - | UGT1A3 | -
HMR_6669No17: (No17) | 1.93992e-07 prot_Q9HAW7 [extracellular] + pmet_HMR_6669 [endoplasmic reticulum] -> 4-oxo-9-cis-retinoyl-beta-glucuronide [endoplasmic reticulum] + UDP [endoplasmic reticulum] | several | - | UGT1A7 | -
HMR_6669No18: (No18) | 1.93992e-07 prot_P22310 [extracellular] + pmet_HMR_6669 [endoplasmic reticulum] -> 4-oxo-9-cis-retinoyl-beta-glucuronide [endoplasmic reticulum] + UDP [endoplasmic reticulum] | several | - | UGT1A4 | -
HMR_6671No1: (No1) | 0.000301932 prot_Q96PD7 [extracellular] + pmet_HMR_6671 [cytosol] -> 11-cis-retinyl-palmitate [cytosol] + CoA [cytosol] | several | - | DGAT2 | -
HMR_6671No2: (No2) | 6.87569e-06 prot_O95237 [extracellular] + pmet_HMR_6671 [cytosol] -> 11-cis-retinyl-palmitate [cytosol] + CoA [cytosol] | several | - | LRAT | -
HMR_6671No3: (No3) | 5.79428e-08 prot_Q6E213 [extracellular] + pmet_HMR_6671 [cytosol] -> 11-cis-retinyl-palmitate [cytosol] + CoA [cytosol] | several | - | AWAT2 | -
HMR_6671No4: (No4) | 0.000301932 prot_O75907 [extracellular] + pmet_HMR_6671 [cytosol] -> 11-cis-retinyl-palmitate [cytosol] + CoA [cytosol] | several | - | DGAT1 | -
HMR_6671No5: (No5) | 5.79428e-08 prot_Q58HT5 [extracellular] + pmet_HMR_6671 [cytosol] -> 11-cis-retinyl-palmitate [cytosol] + CoA [cytosol] | several | - | AWAT1 | -
HMR_6674No1: (No1) | 8.41751e-05 prot_O94788 [extracellular] + pmet_HMR_6674 [endoplasmic reticulum] -> H+ [endoplasmic reticulum] + NADH [endoplasmic reticulum] + retinoate [endoplasmic reticulum] | several | - | ALDH1A2 | -
HMR_6674No2: (No2) | 8.41751e-05 prot_P00352 [extracellular] + pmet_HMR_6674 [endoplasmic reticulum] -> H+ [endoplasmic reticulum] + NADH [endoplasmic reticulum] + retinoate [endoplasmic reticulum] | several | - | ALDH1A1 | -
HMR_6675No1: (No1) | 8.41751e-05 prot_O94788 [extracellular] + pmet_HMR_6675 [cytosol] -> 13-cis-retinoate [cytosol] + H+ [cytosol] + NADH [cytosol] | several | - | ALDH1A2 | -
HMR_6675No2: (No2) | 8.41751e-05 prot_P00352 [extracellular] + pmet_HMR_6675 [cytosol] -> 13-cis-retinoate [cytosol] + H+ [cytosol] + NADH [cytosol] | several | - | ALDH1A1 | -
HMR_6676No1: (No1) | 8.41751e-05 prot_O94788 [extracellular] + pmet_HMR_6676 [endoplasmic reticulum] -> 13-cis-retinoate [endoplasmic reticulum] + H+ [endoplasmic reticulum] + NADH [endoplasmic reticulum] | several | - | ALDH1A2 | -
HMR_6676No2: (No2) | 8.41751e-05 prot_P00352 [extracellular] + pmet_HMR_6676 [endoplasmic reticulum] -> 13-cis-retinoate [endoplasmic reticulum] + H+ [endoplasmic reticulum] + NADH [endoplasmic reticulum] | several | - | ALDH1A1 | -
HMR_6679No1: (No1) | 1.93992e-07 prot_P36537 [extracellular] + pmet_HMR_6679 [cytosol] -> 13-cis-retinoyl-glucuronide [cytosol] + UDP [cytosol] | several | - | UGT2B10 | -
HMR_6679No2: (No2) | 1.93992e-07 prot_Q6UWM9 [extracellular] + pmet_HMR_6679 [cytosol] -> 13-cis-retinoyl-glucuronide [cytosol] + UDP [cytosol] | several | - | UGT2A3 | -
HMR_6679No3: (No3) | 1.93992e-07 prot_Q9BY64 [extracellular] + pmet_HMR_6679 [cytosol] -> 13-cis-retinoyl-glucuronide [cytosol] + UDP [cytosol] | several | - | UGT2B28 | -
HMR_6679No4: (No4) | 1.93992e-07 prot_Q6NUS8 [extracellular] + pmet_HMR_6679 [cytosol] -> 13-cis-retinoyl-glucuronide [cytosol] + UDP [cytosol] | several | - | UGT3A1 | -
HMR_6679No5: (No5) | 1.93992e-07 prot_P06133 [extracellular] + pmet_HMR_6679 [cytosol] -> 13-cis-retinoyl-glucuronide [cytosol] + UDP [cytosol] | several | - | UGT2B4 | -
HMR_6679No6: (No6) | 1.93992e-07 prot_P19224 [extracellular] + pmet_HMR_6679 [cytosol] -> 13-cis-retinoyl-glucuronide [cytosol] + UDP [cytosol] | several | - | UGT1A6 | -
HMR_6679No7: (No7) | 1.93992e-07 prot_Q3SY77 [extracellular] + pmet_HMR_6679 [cytosol] -> 13-cis-retinoyl-glucuronide [cytosol] + UDP [cytosol] | several | - | UGT3A2 | -
HMR_6679No8: (No8) | 1.93992e-07 prot_P16662 [extracellular] + pmet_HMR_6679 [cytosol] -> 13-cis-retinoyl-glucuronide [cytosol] + UDP [cytosol] | several | - | UGT2B7 | -
HMR_6679No9: (No9) | 1.93992e-07 prot_Q9Y4X1 [extracellular] + pmet_HMR_6679 [cytosol] -> 13-cis-retinoyl-glucuronide [cytosol] + UDP [cytosol] | several | - | UGT2A1 | -
HMR_6679No10: (No10) | 1.93992e-07 prot_P54855 [extracellular] + pmet_HMR_6679 [cytosol] -> 13-cis-retinoyl-glucuronide [cytosol] + UDP [cytosol] | several | - | UGT2B15 | -
HMR_6679No11: (No11) | 1.93992e-07 prot_O75795 [extracellular] + pmet_HMR_6679 [cytosol] -> 13-cis-retinoyl-glucuronide [cytosol] + UDP [cytosol] | several | - | UGT2B17 | -
HMR_6679No12: (No12) | 1.93992e-07 prot_O75310 [extracellular] + pmet_HMR_6679 [cytosol] -> 13-cis-retinoyl-glucuronide [cytosol] + UDP [cytosol] | several | - | UGT2B11 | -
HMR_6679No13: (No13) | 1.93992e-07 prot_P35504 [extracellular] + pmet_HMR_6679 [cytosol] -> 13-cis-retinoyl-glucuronide [cytosol] + UDP [cytosol] | several | - | UGT1A5 | -
HMR_6679No14: (No14) | 1.93992e-07 prot_P22309 [extracellular] + pmet_HMR_6679 [cytosol] -> 13-cis-retinoyl-glucuronide [cytosol] + UDP [cytosol] | several | - | UGT1A1 | -
HMR_6679No15: (No15) | 1.93992e-07 prot_Q9HAW8 [extracellular] + pmet_HMR_6679 [cytosol] -> 13-cis-retinoyl-glucuronide [cytosol] + UDP [cytosol] | several | - | UGT1A10 | -
HMR_6679No16: (No16) | 1.93992e-07 prot_P35503 [extracellular] + pmet_HMR_6679 [cytosol] -> 13-cis-retinoyl-glucuronide [cytosol] + UDP [cytosol] | several | - | UGT1A3 | -
HMR_6679No17: (No17) | 1.93992e-07 prot_Q9HAW7 [extracellular] + pmet_HMR_6679 [cytosol] -> 13-cis-retinoyl-glucuronide [cytosol] + UDP [cytosol] | several | - | UGT1A7 | -
HMR_6679No18: (No18) | 1.93992e-07 prot_P22310 [extracellular] + pmet_HMR_6679 [cytosol] -> 13-cis-retinoyl-glucuronide [cytosol] + UDP [cytosol] | several | - | UGT1A4 | -
HMR_6680No1: (No1) | 1.93992e-07 prot_P36537 [extracellular] + pmet_HMR_6680 [endoplasmic reticulum] -> 13-cis-retinoyl-beta-D-glucuronide [endoplasmic reticulum] + UDP [endoplasmic reticulum] | several | - | UGT2B10 | -
HMR_6680No2: (No2) | 1.93992e-07 prot_Q6UWM9 [extracellular] + pmet_HMR_6680 [endoplasmic reticulum] -> 13-cis-retinoyl-beta-D-glucuronide [endoplasmic reticulum] + UDP [endoplasmic reticulum] | several | - | UGT2A3 | -
HMR_6680No3: (No3) | 1.93992e-07 prot_Q9BY64 [extracellular] + pmet_HMR_6680 [endoplasmic reticulum] -> 13-cis-retinoyl-beta-D-glucuronide [endoplasmic reticulum] + UDP [endoplasmic reticulum] | several | - | UGT2B28 | -
HMR_6680No4: (No4) | 1.93992e-07 prot_Q6NUS8 [extracellular] + pmet_HMR_6680 [endoplasmic reticulum] -> 13-cis-retinoyl-beta-D-glucuronide [endoplasmic reticulum] + UDP [endoplasmic reticulum] | several | - | UGT3A1 | -